A KEGG organism pathway
Organism: Buchnera aphidicola TLW03 (Acyrthosiphon pisum) (Prokaryotes > Bacteria > Enterobacteria > Buchnera)
Genes are placed on KEGG's reference pathway by orthology. The organism may not use every step.

[Reaction sequence 1]
(1) L-Aspartate => 4-Phospho-L-aspartate. ATP + L-Aspartate <=> ADP + 4-Phospho-L-aspartate (R00480, EC 2.7.2.4). Catalysed by bifunctional aspartokinase / homoserine dehydrogenase 1: thrA (CWQ_01040).
(2) 4-Phospho-L-aspartate => L-Aspartate 4-semialdehyde. L-Aspartate 4-semialdehyde + Orthophosphate + NADP+ <=> 4-Phospho-L-aspartate + NADPH + H+ (R02291, EC 1.2.1.11). Catalysed by aspartate-semialdehyde dehydrogenase: CWQ_02405.
(3) L-Aspartate 4-semialdehyde <=> L-Homoserine. L-Homoserine + NAD+ <=> L-Aspartate 4-semialdehyde + NADH + H+ (R01773, EC 1.1.1.3). Catalysed by bifunctional aspartokinase / homoserine dehydrogenase 1: thrA. Alternatively: L-Homoserine + NADP+ <=> L-Aspartate 4-semialdehyde + NADPH + H+ (R01775, EC 1.1.1.3). Catalysed by bifunctional aspartokinase / homoserine dehydrogenase 1: thrA.
(4) L-Homoserine => O-Phospho-L-homoserine. ATP + L-Homoserine <=> ADP + O-Phospho-L-homoserine (R01771, EC 2.7.1.39). Catalysed by homoserine kinase: CWQ_01035.
(5) O-Phospho-L-homoserine => L-Threonine. O-Phospho-L-homoserine + H2O <=> L-Threonine + Orthophosphate (R01466, EC 4.2.3.1). Catalysed by threonine synthase: CWQ_01030.

[Further reactions]
* Glycine <=> L-Serine. 5,10-Methylenetetrahydrofolate + Glycine + H2O <=> Tetrahydrofolate + L-Serine (R00945, EC 2.1.2.1). Catalysed by glycine hydroxymethyltransferase: glyA (CWQ_01540).
* 3-Phosphonooxypyruvate <=> O-Phospho-L-serine. O-Phospho-L-serine + 2-Oxoglutarate <=> 3-Phosphonooxypyruvate + L-Glutamate (R04173, EC 2.6.1.52). Catalysed by phosphoserine aminotransferase: CWQ_01665.
* Dihydrolipoylprotein => Lipoylprotein. Dihydrolipoylprotein + NAD+ <=> Lipoylprotein + NADH + H+ (R03815, EC 1.8.1.4). Catalysed by dihydrolipoyl dehydrogenase: CWQ_01110.
* L-Serine => L-Tryptophan. L-Serine + Indoleglycerol phosphate <=> L-Tryptophan + D-Glyceraldehyde 3-phosphate + H2O (R02722, EC 4.2.1.20). Catalysed by tryptophan synthase alpha chain: trpA (CWQ_01475); tryptophan synthase beta chain: CWQ_01480.
* 2-Phospho-D-glycerate <=> 3-Phospho-D-glycerate (R01518, EC 5.4.2.11). Catalysed by 2,3-bisphosphoglycerate-dependent phosphoglycerate mutase: gpmA (CWQ_01620).

Name of this pathway: Glycine, serine and threonine metabolism - Buchnera aphidicola TLW03 (Acyrthosiphon pisum)
KEGG pathway bup00260
Class: Metabolism > Amino acid metabolism

[Modules complete in this genome]
* Threonine biosynthesis, aspartate => homoserine => threonine (M00018)
